One subsystem of S95_minglc_871_04-11-2021 (andreas-wagner-uzh/community-assembly-2022), a genome-scale metabolic model of an organism or community that the file does not name: 8 reactions.
The model file names no subsystems; reactions are grouped by the subsystem or pathway that their identifiers have in BiGG, VMH, KEGG or MetaCyc, so a group may be only a fragment of its pathway.

1. 5,10-methylenetetrahydrofolate,FADH2:dUMP C-methyltransferase
   5-10-Methylenetetrahydrofolate + dump + fadh2 → FAD + Tetrahydrofolate + dtmp  (cytosol)

2. dCTP aminohydrolase
   H2O + dCTP → NH3 + dutp  (cytosol)

3. dUTP nucleotidohydrolase
   H2O + dutp → Phosphate + dudp  (cytosol)

4. dCDP nucleotidohydrolase
   H2O + dcdp → Phosphate + dcmp  (cytosol)

5. dTTP:uridine 5'-phosphotransferase
   uri + TTP → ump + dTDP  (cytosol)

6. 5,6-Dihydrothymine:NADP+ oxidoreductase
   NADP + Dihydrothymine ⇌ NADPH + H+ + thym  (cytosol)

7. 5,6-Dihydrothymine:NAD+ oxidoreductase
   NAD + Dihydrothymine ⇌ NADH + H+ + thym  (cytosol)

8. (S)-Dihydroorotate:oxygen oxidoreductase
   O2 + dhor-S ⇌ H2O2 + orot  (cytosol)

Subsystem: Pyrimidine metabolism